Lactobacillus mucosae strain KHPX11 (Tjmoutinho/Lactobacillus): Glyoxylate and dicarboxylate metabolism
Organism: Limosilactobacillus mucosae
4 reactions and 3 genes.
The model file names no subsystems; reactions are grouped by the subsystem or pathway that their identifiers have in BiGG, VMH, KEGG or MetaCyc, so a group may be only a fragment of its pathway.

- NAD + Glycerate <=> NADH + H+ + Tartronate semialdehyde in the cytosol. (R)-Glycerate:NAD+ oxidoreductase (EC 1.1.1.60), encoded by 97478_._21_._peg_._946 or 97478_._21_._peg_._946.
- NADP + Glycerate <=> NADPH + H+ + Tartronate semialdehyde in the cytosol. (R)-Glycerate:NADP+ oxidoreductase (EC 1.1.1.60), encoded by 97478_._21_._peg_._946 or 97478_._21_._peg_._946.
- NAD + Glycine + Tetrahydrofolate <=> NADH + CO2 + NH3 + 5-10-Methylenetetrahydrofolate in the cytosol. glycine synthase (EC 1.4.4.2, 1.8.1.4, 2.1.2.10), encoded by 97478_._21_._peg_._1499.
- H+ + Hydroxypyruvate <=> CO2 + Glycolaldehyde in the cytosol. hydroxypyruvate carboxy-lyase (glycolaldehyde-forming) (EC 4.1.1.40), encoded by 97478_._21_._peg_._1664.

Genes: 97478_._21_._peg_._946, 97478_._21_._peg_._1499, 97478_._21_._peg_._1664